One subsystem of iSFV_1184 (pascalaldo/bigg_models_data), a genome-scale metabolic model of an organism or community that the file does not name: 10 reactions and 9 genes.

- alpha-D-Ribose 5-phosphate + ATP ⇌ H+ + 5-Phospho-alpha-D-ribose 1-diphosphate + AMP in the cytosol. phosphoribosylpyrophosphate synthetase (EC 2.7.6.1), encoded by SFV_1221.
- 5-Phospho-alpha-D-ribose 1-diphosphate + ATP → 1-(5-Phosphoribosyl)-ATP + Diphosphate in the cytosol. ATP phosphoribosyltransferase (EC 2.4.2.17), encoded by SFV_2079.
- 1-(5-Phosphoribosyl)-ATP + H2O → Diphosphate + 1-(5-Phosphoribosyl)-AMP + H+ in the cytosol. phosphoribosyl-ATP pyrophosphatase (EC 3.6.1.31), encoded by SFV_2086.
- 1-(5-Phosphoribosyl)-AMP + H2O → 1-(5-Phosphoribosyl)-5-[(5-phosphoribosylamino)methylideneamino]imidazole-4-carboxamide in the cytosol. phosphoribosyl-AMP cyclohydrolase (EC 3.5.4.19), encoded by SFV_2086.
- 1-(5-Phosphoribosyl)-5-[(5-phosphoribosylamino)methylideneamino]imidazole-4-carboxamide ⇌ 5-[(5-phospho-1-deoxyribulos-1-ylamino)methylideneamino]-1-(5-phosphoribosyl)imidazole-4-carboxamide in the cytosol. 1-(5-phosphoribosyl)-5-[(5-phosphoribosylamino)methylideneamino)imidazole-4-carboxamide isomerase (EC 5.3.1.16), encoded by SFV_2084.
- 5-[(5-phospho-1-deoxyribulos-1-ylamino)methylideneamino]-1-(5-phosphoribosyl)imidazole-4-carboxamide + L-Glutamine → L-Glutamate + 5-Amino-1-(5-Phospho-D-ribosyl)imidazole-4-carboxamide + H+ + D-erythro-1-(Imidazol-4-yl)glycerol 3-phosphate in the cytosol. Imidazole-glycerol-3-phosphate synthase (EC 2.4.2.-, 4.1.3.-, 4.3.2.), encoded by SFV_2083 and SFV_2085.
- D-erythro-1-(Imidazol-4-yl)glycerol 3-phosphate → 3-(Imidazol-4-yl)-2-oxopropyl phosphate + H2O in the cytosol. imidazoleglycerol-phosphate dehydratase (EC 4.2.1.19), encoded by SFV_2082.
- 3-(Imidazol-4-yl)-2-oxopropyl phosphate + L-Glutamate → L-Histidinol phosphate + 2-Oxoglutarate in the cytosol. histidinol-phosphate transaminase (EC 2.6.1.9), encoded by SFV_2081.
- L-Histidinol phosphate + H2O → Phosphate + L-Histidinol in the cytosol. histidinol-phosphatase (EC 3.1.3.15), encoded by SFV_2082.
- 2 NAD+ + H2O + L-Histidinol → L-Histidine + 3 H+ + 2 NADH in the cytosol. histidinol dehydrogenase (EC 1.1.1.23), encoded by SFV_2080.

Subsystem: Histidine Metabolism